One subsystem of blankName (saracardoso/Metabolic_Models), a genome-scale metabolic model of Homo sapiens: 6 reactions and 13 genes.

reaction | equation | compartment | EC | gene rule | PMID
MAR06509 | FAD + H2O → AMP + FMN + 2 H+ | cytosol | 3.6.1.9, 3.6.1.18 | ENPP3 or ENPP1 | 11579996, 11946484, 1315502, 5636362, 8881717, 9211338 Closed in the default model.
MAR06507 | FMN + H2O → Pi + riboflavin | cytosol | 3.1.3.2 | ACP3 or ACP5 or ACP4 or ACP1 or PXYLP1 or ACP6 or ACP7 | 12623014, 14630025 Closed in the default model.
MAR06506 | ATP + riboflavin → ADP + FMN + H+ | cytosol | 2.7.1.26 | RFK | 12623014, 14630025
MAR06508 | ATP + FMN + H+ → FAD + PPi | cytosol | 2.7.7.2 | FLAD1 or LENEP | 16643857, 2157358, 6298797
MAR06510 | FAD + H+ + NADH → FADH2 + NAD+ | cytosol | 1.5.1.38 | - | 10620517 Closed in the default model.
MAR06511 | FAD + H+ + NADPH → FADH2 + NADP+ | cytosol | 1.5.1.30 | BLVRB | 10620517

Subsystem: Riboflavin metabolism